One subsystem of Andres (Talon-Jost/SynCom), a genome-scale metabolic model of an organism or community that the file does not name: 19 reactions and 11 genes.

1. Ethanol:NAD+ oxidoreductase, EC 1.1.1.1
   NAD + Ethanol <=> H+ + NADH + Acetaldehyde  (cytosol)
   Genes: gnl_DSMZ_unitig_0_quiver_consensus_1353390_1354496
   KEGG R00754; MetaNetX MNXR95725

2. acetaldehyde:NAD+ oxidoreductase (CoA-acetylating), EC 1.2.1.10
   NAD + CoA + Acetaldehyde <=> H+ + NADH + Acetyl-CoA  (cytosol)
   Genes: gnl_DSMZ_unitig_0_quiver_consensus_4027484_4028419 or gnl_DSMZ_unitig_0_quiver_consensus_4341386_4342318
   KEGG R00228; MetaNetX MNXR95210

3. Glycerol:NAD+ oxidoreductase, EC 1.1.1.21, 1.1.1.139
   NAD + Glycerol <=> H+ + NADH + D-Glyceraldehyde  (cytosol)
   Genes: gnl_DSMZ_unitig_0_quiver_consensus_1353390_1354496 or gnl_DSMZ_unitig_0_quiver_consensus_3168040_3167264
   KEGG R01036; MetaNetX MNXR95709

4. butanal:NAD+ oxidoreductase (CoA-acylating), EC 1.2.1.10
   NAD + CoA + Butanal <=> H+ + NADH + Butyryl-CoA  (cytosol)
   Genes: gnl_DSMZ_unitig_0_quiver_consensus_4027484_4028419 or gnl_DSMZ_unitig_0_quiver_consensus_4341386_4342318
   KEGG R01172; MetaNetX MNXR96320

5. Retinol:NAD+ oxidoreductase, EC 1.1.1.105
   NAD + Retinol <=> H+ + NADH + Retinal  (cytosol)
   Genes: gnl_DSMZ_unitig_0_quiver_consensus_1353390_1354496 or gnl_DSMZ_unitig_0_quiver_consensus_3530375_3531217 or gnl_DSMZ_unitig_0_quiver_consensus_3532448_3533281
   KEGG R02124; MetaNetX MNXR103439

6. Propane-1,3-diol:NAD+ 1-oxidoreductase, EC 1.1.1.202
   H+ + NADH + Propanal <=> NAD + Optal  (cytosol)
   Genes: gnl_DSMZ_unitig_0_quiver_consensus_1269970_1268834 or gnl_DSMZ_unitig_0_quiver_consensus_1353390_1354496 or gnl_DSMZ_unitig_0_quiver_consensus_1581801_1582934 or gnl_DSMZ_unitig_0_quiver_consensus_2678743_2679873 or gnl_DSMZ_unitig_0_quiver_consensus_3471936_3473072 or gnl_DSMZ_unitig_0_quiver_consensus_6373296_6372193
   KEGG R02377; MetaNetX MNXR95727

7. Phenylethylalcohol:NAD+ oxidoreductase, EC 1.1.1.1
   NAD + 2-phenylethanol <=> H+ + NADH + alpha-Tolualdehyde  (cytosol)
   Genes: gnl_DSMZ_unitig_0_quiver_consensus_1353390_1354496
   KEGG R02611; MetaNetX MNXR95722

8. 4-Hydroxyphenylethanol:NAD+ oxidoreductase, EC 1.1.1.1
   NAD + Tyrosol <=> H+ + NADH + 4-Hydroxyphenylacetaldehyde  (cytosol)
   Genes: gnl_DSMZ_unitig_0_quiver_consensus_1353390_1354496
   KEGG R04304; MetaNetX MNXR108795

9. rxn03282, EC 1.1.1.1
   NAD + 5beta-Cholestane-3alpha,7alpha,26-triol <=> H+ + NADH + 3alpha,7alpha-Dihydroxy-5beta-cholestan-26-al  (cytosol)
   Genes: gnl_DSMZ_unitig_0_quiver_consensus_1353390_1354496
   KEGG R04805; MetaNetX MNXR109129

10. 3,4-Dihydroxyphenylethyleneglycol:NAD+ oxidoreductase, EC 1.1.1.1
   NAD + 3,4-Dihydroxyphenylethyleneglycol <=> H+ + NADH + 3,4-Dihydroxymandelaldehyde  (cytosol)
   Genes: gnl_DSMZ_unitig_0_quiver_consensus_1353390_1354496
   KEGG R04880; MetaNetX MNXR94833

11. 3-Methylbutanol:NAD(P) oxidoreductase, EC 1.1.1.1
   NAD + Isoamyl alcohol <=> H+ + NADH + 3-Methylbutanal  (cytosol)
   Genes: gnl_DSMZ_unitig_0_quiver_consensus_1353390_1354496
   MetaNetX MNXR95720

12. 1-hydroxymethylnaphthalene:NAD+ oxidoreductase, EC 1.1.1.1
   NAD + 1-Naphthalenemethanol <=> H+ + NADH + 1-Naphthaldehyde  (cytosol)
   Genes: gnl_DSMZ_unitig_0_quiver_consensus_1353390_1354496
   KEGG R06917; MetaNetX MNXR110642

13. (2-naphthyl)methanol:NAD+ oxidoreductase, EC 1.1.1.1
   NAD + (2-Naphthyl)methanol <=> H+ + NADH + 2-Naphthaldehyde  (cytosol)
   Genes: gnl_DSMZ_unitig_0_quiver_consensus_1353390_1354496
   KEGG R06927; MetaNetX MNXR110652

14. Trichloroethanol:NAD+ oxidoreductase, EC 1.1.1.1
   H+ + NADH + Chloral hydrate => H2O + NAD + Trichloroethanol  (cytosol)
   Genes: gnl_DSMZ_unitig_0_quiver_consensus_1353390_1354496
   KEGG R07105; MetaNetX MNXR110813

15. alcophosphamide:NAD+ oxidoreductase, EC 1.1.1.1
   H+ + NADH + Aldophosphamide <=> NAD + Alcophosphamide  (cytosol)
   Genes: gnl_DSMZ_unitig_0_quiver_consensus_1353390_1354496
   KEGG R08281; MetaNetX MNXR111836

16. 2-phenyl-1,3-propanediol monocarbamate:NAD+ oxidoreductase, EC 1.1.1.1
   NAD + 2-Phenyl-1,3-propanediol monocarbamate <=> H+ + NADH + 3-Carbamoyl-2-phenylpropionaldehyde  (cytosol)
   Genes: gnl_DSMZ_unitig_0_quiver_consensus_1353390_1354496
   KEGG R08306; MetaNetX MNXR111858

17. 4-hydroxy-5-phenyltetrahydro-1,3-oxazin-2-one:NAD+ oxidoreductase, EC 1.1.1.1
   NAD + 4-Hydroxy-5-phenyltetrahydro-1,3-oxazin-2-one <=> H+ + NADH + 5-Phenyl-1,3-oxazinane-2,4-dione  (cytosol)
   Genes: gnl_DSMZ_unitig_0_quiver_consensus_1353390_1354496
   KEGG R08310; MetaNetX MNXR111862

18. trans-3-Chloro-2-propene-1-ol:NAD+ oxidoreductase, EC 1.1.1.1
   NAD + trans-3-Chloro-2-propene-1-ol <=> H+ + NADH + 3-Chloroallyl aldehyde  (cytosol)
   Genes: gnl_DSMZ_unitig_0_quiver_consensus_1353390_1354496
   KEGG R05233; MetaNetX MNXR109409

19. cis-3-Chloro-2-propene-1-ol:NAD+ oxidoreductase, EC 1.1.1.1
   NAD + cis-3-Chloro-2-propene-1-ol <=> H+ + NADH + cis-3-Chloroallyl aldehyde  (cytosol)
   Genes: gnl_DSMZ_unitig_0_quiver_consensus_1353390_1354496
   KEGG R05234; MetaNetX MNXR109410

Genes: gnl_DSMZ_unitig_0_quiver_consensus_4027484_4028419, gnl_DSMZ_unitig_0_quiver_consensus_4341386_4342318, gnl_DSMZ_unitig_0_quiver_consensus_1353390_1354496, gnl_DSMZ_unitig_0_quiver_consensus_3168040_3167264, gnl_DSMZ_unitig_0_quiver_consensus_3530375_3531217, gnl_DSMZ_unitig_0_quiver_consensus_3532448_3533281, gnl_DSMZ_unitig_0_quiver_consensus_1269970_1268834, gnl_DSMZ_unitig_0_quiver_consensus_1581801_1582934, gnl_DSMZ_unitig_0_quiver_consensus_2678743_2679873, gnl_DSMZ_unitig_0_quiver_consensus_3471936_3473072, gnl_DSMZ_unitig_0_quiver_consensus_6373296_6372193

Subsystem: ethanol degradation I